# Biosynthesis of secondary metabolites - Campylobacter coli RM4661 (part 1 of 2)
KEGG pathway ccy01110
Organism: Campylobacter coli RM4661 (Prokaryotes > Bacteria > Campylobacterota > Campylobacter)
Derived from the reference map by orthology, which does not show that the pathway is active here.
Class: Pathway map

## Valine/isoleucine biosynthesis, pyruvate => valine / 2-oxobutanoate => isoleucine (module M00019, complete in this genome)
(1) Pyruvate <=> (S)-2-Acetolactate. (S)-2-Acetolactate + CO2 <=> 2 Pyruvate (R00226, EC 2.2.1.6). Catalysed by acetolactate synthase I/II/III large subunit: YSS_06940; acetolactate synthase I/III small subunit: YSS_06935.
(2) (S)-2-Acetolactate <=> 3-Hydroxy-3-methyl-2-oxobutanoic acid (R05071, EC 1.1.1.86). Catalysed by ketol-acid reductoisomerase: YSS_02895.
(3) 3-Hydroxy-3-methyl-2-oxobutanoic acid <=> (R)-2,3-Dihydroxy-3-methylbutanoate. (R)-2,3-Dihydroxy-3-methylbutanoate + NADP+ <=> 3-Hydroxy-3-methyl-2-oxobutanoic acid + NADPH + H+ (R04440, EC 1.1.1.86). Catalysed by ketol-acid reductoisomerase: YSS_02895.
- Alternative to steps 2-3: (S)-2-Acetolactate => (R)-2,3-Dihydroxy-3-methylbutanoate. (R)-2,3-Dihydroxy-3-methylbutanoate + NADP+ <=> (S)-2-Acetolactate + NADPH + H+ (R04439, EC 1.1.1.86). Catalysed by ketol-acid reductoisomerase: YSS_02895.
(4) (R)-2,3-Dihydroxy-3-methylbutanoate <=> 3-Methyl-2-oxobutanoic acid. (R)-2,3-Dihydroxy-3-methylbutanoate <=> 3-Methyl-2-oxobutanoic acid + H2O (R04441, EC 4.2.1.9). Catalysed by dihydroxy-acid dehydratase: YSS_00085.
(5) 3-Methyl-2-oxobutanoic acid <=> L-Valine. L-Valine + 2-Oxoglutarate <=> 3-Methyl-2-oxobutanoic acid + L-Glutamate (R01214, EC 2.6.1.42). Catalysed by branched-chain amino acid aminotransferase: YSS_01065.
(6) New starting compound: 2-Oxobutanoate <=> (S)-2-Aceto-2-hydroxybutanoate. Pyruvate + 2-Oxobutanoate <=> (S)-2-Aceto-2-hydroxybutanoate + CO2 (R08648, EC 2.2.1.6). Catalysed by acetolactate synthase I/II/III large subunit: YSS_06940; acetolactate synthase I/III small subunit: YSS_06935.
(7) (S)-2-Aceto-2-hydroxybutanoate <=> (R)-3-Hydroxy-3-methyl-2-oxopentanoate (R05069, EC 1.1.1.86). Catalysed by ketol-acid reductoisomerase: YSS_02895.
(8) (R)-3-Hydroxy-3-methyl-2-oxopentanoate <=> (R)-2,3-Dihydroxy-3-methylpentanoate. (R)-2,3-Dihydroxy-3-methylpentanoate + NADP+ <=> (R)-3-Hydroxy-3-methyl-2-oxopentanoate + NADPH + H+ (R05068, EC 1.1.1.86). Catalysed by ketol-acid reductoisomerase: YSS_02895.
(9) (R)-2,3-Dihydroxy-3-methylpentanoate <=> (S)-3-Methyl-2-oxopentanoic acid. (R)-2,3-Dihydroxy-3-methylpentanoate <=> (S)-3-Methyl-2-oxopentanoic acid + H2O (R05070, EC 4.2.1.9). Catalysed by dihydroxy-acid dehydratase: YSS_00085.
(10) (S)-3-Methyl-2-oxopentanoic acid <=> L-Isoleucine. L-Isoleucine + 2-Oxoglutarate <=> (S)-3-Methyl-2-oxopentanoic acid + L-Glutamate (R02199, EC 2.6.1.42). Catalysed by branched-chain amino acid aminotransferase: YSS_01065.

## Histidine biosynthesis, PRPP => histidine (module M00026, complete in this genome)
(1) 5-Phospho-alpha-D-ribose 1-diphosphate <=> 1-(5-Phospho-D-ribosyl)-ATP. 1-(5-Phospho-D-ribosyl)-ATP + Diphosphate <=> ATP + 5-Phospho-alpha-D-ribose 1-diphosphate (R01071, EC 2.4.2.17). Catalysed by ATP phosphoribosyltransferase: hisG (YSS_00875).
(2) 1-(5-Phospho-D-ribosyl)-ATP <=> Phosphoribosyl-AMP. 1-(5-Phospho-D-ribosyl)-ATP + H2O <=> Phosphoribosyl-AMP + Diphosphate (R04035, EC 3.6.1.31). Catalysed by phosphoribosyl-AMP cyclohydrolase / phosphoribosyl-ATP pyrophosphohydrolase: YSS_00840.
(3) Phosphoribosyl-AMP <=> 5-(5-Phospho-D-ribosylaminoformimino)-1-(5-phosphoribosyl)-imidazole-4-carboxamide. Phosphoribosyl-AMP + H2O <=> 5-(5-Phospho-D-ribosylaminoformimino)-1-(5-phosphoribosyl)-imidazole-4-carboxamide (R04037, EC 3.5.4.19). Catalysed by phosphoribosyl-AMP cyclohydrolase / phosphoribosyl-ATP pyrophosphohydrolase: YSS_00840.
(4) 5-(5-Phospho-D-ribosylaminoformimino)-1-(5-phosphoribosyl)-imidazole-4-carboxamide <=> N-(5'-Phospho-D-1'-ribulosylformimino)-5-amino-1-(5''-phospho-D-ribosyl)-4-imidazolecarboxamide (R04640, EC 5.3.1.16). Catalysed by phosphoribosylformimino-5-aminoimidazole carboxamide ribotide isomerase: YSS_00855.
(5) N-(5'-Phospho-D-1'-ribulosylformimino)-5-amino-1-(5''-phospho-D-ribosyl)-4-imidazolecarboxamide <=> D-erythro-1-(Imidazol-4-yl)glycerol 3-phosphate. N-(5'-Phospho-D-1'-ribulosylformimino)-5-amino-1-(5''-phospho-D-ribosyl)-4-imidazolecarboxamide + L-Glutamine <=> D-erythro-1-(Imidazol-4-yl)glycerol 3-phosphate + 1-(5'-Phosphoribosyl)-5-amino-4-imidazolecarboxamide + L-Glutamate (R04558, EC 4.3.2.10). Catalysed by imidazole glycerol-phosphate synthase subunit HisF: YSS_00845, YSS_07140; imidazole glycerol-phosphate synthase subunit HisH: YSS_00860, hisH (YSS_07145).
(6) D-erythro-1-(Imidazol-4-yl)glycerol 3-phosphate <=> 3-(Imidazol-4-yl)-2-oxopropyl phosphate. D-erythro-1-(Imidazol-4-yl)glycerol 3-phosphate <=> 3-(Imidazol-4-yl)-2-oxopropyl phosphate + H2O (R03457, EC 4.2.1.19). Catalysed by imidazoleglycerol-phosphate dehydratase / histidinol-phosphatase: YSS_00865.
(7) 3-(Imidazol-4-yl)-2-oxopropyl phosphate <=> L-Histidinol phosphate. L-Histidinol phosphate + 2-Oxoglutarate <=> 3-(Imidazol-4-yl)-2-oxopropyl phosphate + L-Glutamate (R03243, EC 2.6.1.9). Catalysed by histidinol-phosphate aminotransferase: YSS_01355.
(8) L-Histidinol phosphate <=> L-Histidinol. L-Histidinol phosphate + H2O <=> L-Histidinol + Orthophosphate (R03013, EC 3.1.3.15). Catalysed by imidazoleglycerol-phosphate dehydratase / histidinol-phosphatase: YSS_00865.
(9) L-Histidinol <=> L-Histidinal. L-Histidinol + NAD+ <=> L-Histidinal + NADH + H+ (R03012, EC 1.1.1.23). Catalysed by histidinol dehydrogenase: hisD (YSS_00870).
(10) L-Histidinal <=> L-Histidine. L-Histidinal + H2O + NAD+ <=> L-Histidine + NADH + H+ (R01163, EC 1.1.1.23). Catalysed by histidinol dehydrogenase: hisD.

## Heme biosynthesis, plants and bacteria, glutamate => heme (module M00121, complete in this genome)
(1) L-Glutamate <=> L-Glutamyl-tRNA(Glu). tRNA(Glu) + L-Glutamate + ATP <=> L-Glutamyl-tRNA(Glu) + Diphosphate + AMP (R05578, EC 6.1.1.17). Catalysed by glutamyl-tRNA synthetase: YSS_04225, YSS_06995.
(2) L-Glutamyl-tRNA(Glu) <=> (S)-4-Amino-5-oxopentanoate. L-Glutamyl-tRNA(Glu) + NADPH + H+ <=> (S)-4-Amino-5-oxopentanoate + tRNA(Glu) + NADP+ (R04109, EC 1.2.1.70). Catalysed by glutamyl-tRNA reductase: YSS_02510.
(3) (S)-4-Amino-5-oxopentanoate <=> 5-Aminolevulinate. 5-Aminolevulinate <=> (S)-4-Amino-5-oxopentanoate (R02272, EC 5.4.3.8). Catalysed by glutamate-1-semialdehyde 2,1-aminomutase: YSS_04265.
(4) 5-Aminolevulinate <=> Porphobilinogen. 2 5-Aminolevulinate <=> Porphobilinogen + 2 H2O (R00036, EC 4.2.1.24). Catalysed by porphobilinogen synthase: YSS_05370.
(5) Porphobilinogen <=> Hydroxymethylbilane. 4 Porphobilinogen + H2O <=> Hydroxymethylbilane + 4 Ammonia (R00084, EC 2.5.1.61). Catalysed by hydroxymethylbilane synthase: YSS_02525.
(6) Hydroxymethylbilane <=> Uroporphyrinogen III. Hydroxymethylbilane <=> Uroporphyrinogen III + H2O (R03165, EC 4.2.1.75). Catalysed by uroporphyrinogen-III synthase: YSS_05850.
(7) Uroporphyrinogen III <=> Coproporphyrinogen III. Uroporphyrinogen III <=> Coproporphyrinogen III + 4 CO2 (R03197, EC 4.1.1.37). Catalysed by uroporphyrinogen decarboxylase: YSS_06710.
(8) Coproporphyrinogen III <=> Protoporphyrinogen IX. Coproporphyrinogen III + 2 S-Adenosyl-L-methionine <=> Protoporphyrinogen IX + 2 CO2 + 2 L-Methionine + 2 5'-Deoxyadenosine (R06895, EC 1.3.98.3). Catalysed by oxygen-independent coproporphyrinogen III oxidase: YSS_05355.
(9) Protoporphyrinogen IX => Protoporphyrin. Protoporphyrinogen IX + 3 Acceptor <=> Protoporphyrin + 3 Reduced acceptor (R12605, EC 1.3.99.-). Catalysed by protoporphyrinogen IX oxidase: YSS_01585.
(10) Protoporphyrin <=> Heme. Protoporphyrin + Fe2+ <=> Heme + 2 H+ (R00310, EC 4.98.1.1). Catalysed by protoporphyrin/coproporphyrin ferrochelatase: YSS_02325.

## Shikimate pathway, phosphoenolpyruvate + erythrose-4P => chorismate (module M00022, complete in this genome)
(1) Phosphoenolpyruvate + D-Erythrose 4-phosphate <=> 2-Dehydro-3-deoxy-D-arabino-heptonate 7-phosphate. Phosphoenolpyruvate + D-Erythrose 4-phosphate + H2O <=> 2-Dehydro-3-deoxy-D-arabino-heptonate 7-phosphate + Orthophosphate (R01826, EC 2.5.1.54). Catalysed by 3-deoxy-7-phosphoheptulonate synthase: YSS_03320.
(2) 2-Dehydro-3-deoxy-D-arabino-heptonate 7-phosphate <=> 3-Dehydroquinate. 2-Dehydro-3-deoxy-D-arabino-heptonate 7-phosphate <=> 3-Dehydroquinate + Orthophosphate (R03083, EC 4.2.3.4). Catalysed by 3-dehydroquinate synthase: YSS_05435.
(3) 3-Dehydroquinate <=> 3-Dehydroshikimate. 3-Dehydroquinate <=> 3-Dehydroshikimate + H2O (R03084, EC 4.2.1.10). Catalysed by 3-dehydroquinate dehydratase II: YSS_00345.
(4) 3-Dehydroshikimate <=> Shikimate. Shikimate + NADP+ <=> 3-Dehydroshikimate + NADPH + H+ (R02413, EC 1.1.1.25). Catalysed by shikimate dehydrogenase: YSS_01800.
(5) Shikimate <=> Shikimate 3-phosphate. ATP + Shikimate <=> ADP + Shikimate 3-phosphate (R02412, EC 2.7.1.71). Catalysed by shikimate kinase: YSS_01710.
(6) Shikimate 3-phosphate <=> 5-O-(1-Carboxyvinyl)-3-phosphoshikimate. Phosphoenolpyruvate + Shikimate 3-phosphate <=> Orthophosphate + 5-O-(1-Carboxyvinyl)-3-phosphoshikimate (R03460, EC 2.5.1.19). Catalysed by 3-phosphoshikimate 1-carboxyvinyltransferase: YSS_04745.
(7) 5-O-(1-Carboxyvinyl)-3-phosphoshikimate <=> Chorismate. 5-O-(1-Carboxyvinyl)-3-phosphoshikimate <=> Chorismate + Orthophosphate (R01714, EC 4.2.3.5). Catalysed by chorismate synthase: YSS_00620.

## Tryptophan biosynthesis, chorismate => tryptophan (module M00023, complete in this genome)
(1) Chorismate <=> Anthranilate. Chorismate + Ammonia <=> Anthranilate + Pyruvate + H2O (R00985, EC 4.1.3.27). Catalysed by anthranilate synthase component I: YSS_01505; anthranilate synthase/phosphoribosyltransferase: YSS_01510. Alternatively: Chorismate + L-Glutamine <=> Anthranilate + Pyruvate + L-Glutamate (R00986, EC 4.1.3.27). Catalysed by anthranilate synthase component I: YSS_01505; anthranilate synthase/phosphoribosyltransferase: YSS_01510.
(2) Anthranilate <=> N-(5-Phospho-D-ribosyl)anthranilate. N-(5-Phospho-D-ribosyl)anthranilate + Diphosphate <=> Anthranilate + 5-Phospho-alpha-D-ribose 1-diphosphate (R01073, EC 2.4.2.18). Catalysed by anthranilate synthase/phosphoribosyltransferase: YSS_01510.
(3) N-(5-Phospho-D-ribosyl)anthranilate <=> 1-(2-Carboxyphenylamino)-1-deoxy-D-ribulose 5-phosphate (R03509, EC 5.3.1.24). Catalysed by phosphoribosylanthranilate isomerase: YSS_01515.
(4) 1-(2-Carboxyphenylamino)-1-deoxy-D-ribulose 5-phosphate <=> Indoleglycerol phosphate. 1-(2-Carboxyphenylamino)-1-deoxy-D-ribulose 5-phosphate <=> Indoleglycerol phosphate + CO2 + H2O (R03508, EC 4.1.1.48). Catalysed by indole-3-glycerol phosphate synthase: YSS_02305.
(5) Indoleglycerol phosphate <=> L-Tryptophan. L-Serine + Indoleglycerol phosphate <=> L-Tryptophan + D-Glyceraldehyde 3-phosphate + H2O (R02722, EC 4.2.1.20). Catalysed by tryptophan synthase alpha chain: YSS_01525; tryptophan synthase beta chain: YSS_01520.

## Threonine biosynthesis, aspartate => homoserine => threonine (module M00018, complete in this genome)
(1) L-Aspartate <=> 4-Phospho-L-aspartate. ATP + L-Aspartate <=> ADP + 4-Phospho-L-aspartate (R00480, EC 2.7.2.4). Catalysed by aspartate kinase: YSS_06900.
(2) 4-Phospho-L-aspartate <=> L-Aspartate 4-semialdehyde. L-Aspartate 4-semialdehyde + Orthophosphate + NADP+ <=> 4-Phospho-L-aspartate + NADPH + H+ (R02291, EC 1.2.1.11). Catalysed by aspartate-semialdehyde dehydrogenase: YSS_05540.
(3) L-Aspartate 4-semialdehyde <=> L-Homoserine. L-Homoserine + NAD+ <=> L-Aspartate 4-semialdehyde + NADH + H+ (R01773, EC 1.1.1.3). Catalysed by homoserine dehydrogenase: YSS_08660. Alternatively: L-Homoserine + NADP+ <=> L-Aspartate 4-semialdehyde + NADPH + H+ (R01775, EC 1.1.1.3). Catalysed by homoserine dehydrogenase: YSS_08660.
(4) L-Homoserine <=> O-Phospho-L-homoserine. ATP + L-Homoserine <=> ADP + O-Phospho-L-homoserine (R01771, EC 2.7.1.39). Catalysed by homoserine kinase: YSS_09260.
(5) O-Phospho-L-homoserine <=> L-Threonine. O-Phospho-L-homoserine + H2O <=> L-Threonine + Orthophosphate (R01466, EC 4.2.3.1). Catalysed by threonine synthase: YSS_04065.

## Leucine biosynthesis, 2-oxoisovalerate => 2-oxoisocaproate (module M00432, complete in this genome)
(1) 3-Methyl-2-oxobutanoic acid + Acetyl-CoA <=> alpha-Isopropylmalate. alpha-Isopropylmalate + CoA <=> Acetyl-CoA + 3-Methyl-2-oxobutanoic acid + H2O (R01213, EC 2.3.3.13). Catalysed by 2-isopropylmalate synthase: YSS_02520, YSS_09765.
(2) alpha-Isopropylmalate <=> (2R,3S)-3-Isopropylmalate. alpha-Isopropylmalate <=> 2-Isopropylmaleate + H2O (R03968, EC 4.2.1.33). Catalysed by 3-isopropylmalate/(R)-2-methylmalate dehydratase large subunit: YSS_09755; 3-isopropylmalate/(R)-2-methylmalate dehydratase small subunit: leuD (YSS_09750). Then: (2R,3S)-3-Isopropylmalate <=> 2-Isopropylmaleate + H2O (R04001, EC 4.2.1.33). Catalysed by 3-isopropylmalate/(R)-2-methylmalate dehydratase large subunit: YSS_09755; 3-isopropylmalate/(R)-2-methylmalate dehydratase small subunit: leuD.
(3) (2R,3S)-3-Isopropylmalate => 4-Methyl-2-oxopentanoate. (2R,3S)-3-Isopropylmalate + NAD+ <=> (2S)-2-Isopropyl-3-oxosuccinate + NADH + H+ (R04426, EC 1.1.1.85). Catalysed by 3-isopropylmalate dehydrogenase: YSS_09760. Then: 4-Methyl-2-oxopentanoate + CO2 <=> (2S)-2-Isopropyl-3-oxosuccinate (R01652). Non-enzymatic.

## Cysteine biosynthesis, serine => cysteine (module M00021, complete in this genome)
(1) L-Serine <=> O-Acetyl-L-serine. L-Serine + Acetyl-CoA <=> O-Acetyl-L-serine + CoA (R00586, EC 2.3.1.30). Catalysed by serine O-acetyltransferase: YSS_03815.
(2) O-Acetyl-L-serine + Hydrogen sulfide <=> L-Cysteine. O-Acetyl-L-serine + Hydrogen sulfide <=> L-Cysteine + Acetate (R00897, EC 2.5.1.47). Catalysed by cysteine synthase: YSS_04825.

## C5 isoprenoid biosynthesis, non-mevalonate pathway (module M00096, partly present)
(1) D-Glyceraldehyde 3-phosphate + Pyruvate <=> 1-Deoxy-D-xylulose 5-phosphate. Pyruvate + D-Glyceraldehyde 3-phosphate <=> 1-Deoxy-D-xylulose 5-phosphate + CO2 (R05636, EC 2.2.1.7). Catalysed by 1-deoxy-D-xylulose-5-phosphate synthase: YSS_01375.
(2) 1-Deoxy-D-xylulose 5-phosphate <=> 2-C-Methyl-D-erythritol 4-phosphate. 2-C-Methyl-D-erythritol 4-phosphate + NADP+ <=> 1-Deoxy-D-xylulose 5-phosphate + NADPH + H+ (R05688, EC 1.1.1.267). Catalysed by 1-deoxy-D-xylulose-5-phosphate reductoisomerase: YSS_07295.
(3) 2-C-Methyl-D-erythritol 4-phosphate <=> 4-(Cytidine 5'-diphospho)-2-C-methyl-D-erythritol. 2-C-Methyl-D-erythritol 4-phosphate + CTP <=> 4-(Cytidine 5'-diphospho)-2-C-methyl-D-erythritol + Diphosphate (R05633, EC 2.7.7.60). Catalysed by 2-C-methyl-D-erythritol 4-phosphate cytidylyltransferase / 2-C-methyl-D-erythritol 2,4-cyclodiphosphate synthase: YSS_00820.
(4) 4-(Cytidine 5'-diphospho)-2-C-methyl-D-erythritol <=> 2-Phospho-4-(cytidine 5'-diphospho)-2-C-methyl-D-erythritol. 4-(Cytidine 5'-diphospho)-2-C-methyl-D-erythritol + ATP <=> 2-Phospho-4-(cytidine 5'-diphospho)-2-C-methyl-D-erythritol + ADP (R05634, EC 2.7.1.148). Catalysed by 4-diphosphocytidyl-2-C-methyl-D-erythritol kinase: YSS_05995.
(5) 2-Phospho-4-(cytidine 5'-diphospho)-2-C-methyl-D-erythritol <=> 2-C-Methyl-D-erythritol 2,4-cyclodiphosphate. 2-Phospho-4-(cytidine 5'-diphospho)-2-C-methyl-D-erythritol <=> 2-C-Methyl-D-erythritol 2,4-cyclodiphosphate + CMP (R05637, EC 4.6.1.12). Catalysed by 2-C-methyl-D-erythritol 4-phosphate cytidylyltransferase / 2-C-methyl-D-erythritol 2,4-cyclodiphosphate synthase: YSS_00820.
(6) 2-C-Methyl-D-erythritol 2,4-cyclodiphosphate <=> 1-Hydroxy-2-methyl-2-butenyl 4-diphosphate. 2-C-Methyl-D-erythritol 2,4-cyclodiphosphate + 2 Reduced ferredoxin <=> 1-Hydroxy-2-methyl-2-butenyl 4-diphosphate + H2O + 2 Oxidized ferredoxin (R08689, EC 1.17.7.1). Catalysed by (E)-4-hydroxy-3-methylbut-2-enyl-diphosphate synthase: YSS_03175. Alternatively: 1-Hydroxy-2-methyl-2-butenyl 4-diphosphate + H2O + Oxidized flavodoxin <=> 2-C-Methyl-D-erythritol 2,4-cyclodiphosphate + Reduced flavodoxin (R10859, EC 1.17.7.3). Catalysed by (E)-4-hydroxy-3-methylbut-2-enyl-diphosphate synthase: YSS_03175.
(7) 1-Hydroxy-2-methyl-2-butenyl 4-diphosphate <=> Isopentenyl diphosphate. 1-Hydroxy-2-methyl-2-butenyl 4-diphosphate + 2 Reduced ferredoxin + 2 H+ <=> Isopentenyl diphosphate + 2 Oxidized ferredoxin + H2O (R05884, EC 1.17.7.4). Catalysed by 4-hydroxy-3-methylbut-2-en-1-yl diphosphate reductase: YSS_04740.
(8) Isopentenyl diphosphate <=> Dimethylallyl diphosphate. Reaction R01123. No gene is listed for this step.

## Lysine biosynthesis, DAP aminotransferase pathway, aspartate => lysine (module M00527, partly present)
(1) L-Aspartate <=> 4-Phospho-L-aspartate. Reaction R00480 (YSS_06900), as in step 1 of module M00018.
(2) 4-Phospho-L-aspartate <=> L-Aspartate 4-semialdehyde. Reaction R02291 (YSS_05540), as in step 2 of module M00018.
(3) L-Aspartate 4-semialdehyde <=> (2S,4S)-4-Hydroxy-2,3,4,5-tetrahydrodipicolinate. L-Aspartate 4-semialdehyde + Pyruvate <=> (2S,4S)-4-Hydroxy-2,3,4,5-tetrahydrodipicolinate + H2O (R10147, EC 4.3.3.7). Catalysed by 4-hydroxy-tetrahydrodipicolinate synthase: YSS_04035.
(4) (2S,4S)-4-Hydroxy-2,3,4,5-tetrahydrodipicolinate <=> 2,3,4,5-Tetrahydrodipicolinate. 2,3,4,5-Tetrahydrodipicolinate + NAD+ + H2O <=> (2S,4S)-4-Hydroxy-2,3,4,5-tetrahydrodipicolinate + NADH + H+ (R04198, EC 1.17.1.8). Catalysed by 4-hydroxy-tetrahydrodipicolinate reductase: YSS_08605. Alternatively: 2,3,4,5-Tetrahydrodipicolinate + NADP+ + H2O <=> (2S,4S)-4-Hydroxy-2,3,4,5-tetrahydrodipicolinate + NADPH + H+ (R04199, EC 1.17.1.8). Catalysed by 4-hydroxy-tetrahydrodipicolinate reductase: YSS_08605.
(5) 2,3,4,5-Tetrahydrodipicolinate <=> LL-2,6-Diaminoheptanedioate. Reaction R07613. No gene is listed for this step.
(6) LL-2,6-Diaminoheptanedioate <=> meso-2,6-Diaminoheptanedioate (R02735, EC 5.1.1.7). Catalysed by diaminopimelate epimerase: YSS_08140.
(7) meso-2,6-Diaminoheptanedioate <=> L-Lysine. meso-2,6-Diaminoheptanedioate <=> L-Lysine + CO2 (R00451, EC 4.1.1.20). Catalysed by diaminopimelate decarboxylase: YSS_01340.

## Riboflavin biosynthesis, plants and bacteria, GTP => riboflavin/FMN/FAD (module M00125, partly present)
(1) GTP <=> 2,5-Diamino-6-(5-phospho-D-ribosylamino)pyrimidin-4(3H)-one. GTP + 4 H2O <=> Formate + 2,5-Diamino-6-(5-phospho-D-ribosylamino)pyrimidin-4(3H)-one + 2 Orthophosphate (R00425, EC 3.5.4.25). Catalysed by GTP cyclohydrolase II: YSS_05375; 3,4-dihydroxy 2-butanone 4-phosphate synthase / GTP cyclohydrolase II: YSS_06950.
(2) 2,5-Diamino-6-(5-phospho-D-ribosylamino)pyrimidin-4(3H)-one <=> 5-Amino-6-(5'-phosphoribosylamino)uracil. 2,5-Diamino-6-(5-phospho-D-ribosylamino)pyrimidin-4(3H)-one + H2O <=> 5-Amino-6-(5'-phosphoribosylamino)uracil + Ammonia (R03459, EC 3.5.4.26). Catalysed by diaminohydroxyphosphoribosylaminopyrimidine deaminase / 5-amino-6-(5-phosphoribosylamino)uracil reductase: YSS_00705.
(3) 5-Amino-6-(5'-phosphoribosylamino)uracil <=> 5-Amino-6-(5'-phospho-D-ribitylamino)uracil. 5-Amino-6-(5'-phospho-D-ribitylamino)uracil + NADP+ <=> 5-Amino-6-(5'-phosphoribosylamino)uracil + NADPH + H+ (R03458, EC 1.1.1.193). Catalysed by diaminohydroxyphosphoribosylaminopyrimidine deaminase / 5-amino-6-(5-phosphoribosylamino)uracil reductase: YSS_00705.
(4) 5-Amino-6-(5'-phospho-D-ribitylamino)uracil <=> 5-Amino-6-(1-D-ribitylamino)uracil. Reaction R07280. No gene is listed for this step.
(5) New starting compound: D-Ribulose 5-phosphate <=> L-3,4-Dihydroxybutan-2-one 4-phosphate. D-Ribulose 5-phosphate <=> L-3,4-Dihydroxybutan-2-one 4-phosphate + Formate (R07281, EC 4.1.99.12). Catalysed by 3,4-dihydroxy 2-butanone 4-phosphate synthase / GTP cyclohydrolase II: YSS_06950.
(6) 5-Amino-6-(1-D-ribitylamino)uracil + L-3,4-Dihydroxybutan-2-one 4-phosphate <=> 6,7-Dimethyl-8-(D-ribityl)lumazine. 5-Amino-6-(1-D-ribitylamino)uracil + L-3,4-Dihydroxybutan-2-one 4-phosphate <=> 6,7-Dimethyl-8-(D-ribityl)lumazine + 2 H2O + Orthophosphate (R04457, EC 2.5.1.78). Catalysed by 6,7-dimethyl-8-ribityllumazine synthase: ribH (YSS_01690).
(7) 6,7-Dimethyl-8-(D-ribityl)lumazine <=> Riboflavin. 2 6,7-Dimethyl-8-(D-ribityl)lumazine <=> Riboflavin + 5-Amino-6-(1-D-ribitylamino)uracil (R00066, EC 2.5.1.9). Catalysed by riboflavin synthase: YSS_06555.
(8) Riboflavin <=> FMN. Reaction R00549. No gene is listed for this step.
(9) FMN <=> FAD. Reaction R00161. No gene is listed for this step.

## Ornithine-ammonia cycle (module M00978, partly present)
(1) Ammonia <=> L-Glutamine. ATP + L-Glutamate + Ammonia <=> ADP + Orthophosphate + L-Glutamine (R00253, EC 6.3.1.2). Catalysed by glutamine synthetase: glnA (YSS_03235).
(2) L-Glutamine <=> Carbamoyl phosphate. 2 ATP + L-Glutamine + HCO3- + H2O <=> 2 ADP + Orthophosphate + L-Glutamate + Carbamoyl phosphate (R00575, EC 6.3.5.5). Catalysed by carbamoyl-phosphate synthase large subunit: YSS_01155; carbamoyl-phosphate synthase small subunit: YSS_07975.
(3) Carbamoyl phosphate <=> L-Citrulline. Carbamoyl phosphate + L-Ornithine <=> Orthophosphate + L-Citrulline (R01398, EC 2.1.3.3). Catalysed by ornithine carbamoyltransferase: YSS_05365.
(4) L-Citrulline <=> N-(L-Arginino)succinate. ATP + L-Citrulline + L-Aspartate <=> AMP + Diphosphate + N-(L-Arginino)succinate (R01954, EC 6.3.4.5). Catalysed by argininosuccinate synthase: YSS_03035.
(5) N-(L-Arginino)succinate <=> L-Arginine. N-(L-Arginino)succinate <=> Fumarate + L-Arginine (R01086, EC 4.3.2.1). Catalysed by argininosuccinate lyase: YSS_04920.
(6) L-Arginine <=> CO2 + Ammonia. Reaction R13308. No gene is listed for this step.

## Glyoxylate cycle (module M00012, partly present)
(1) Acetyl-CoA + Oxaloacetate <=> Citrate. Citrate + CoA <=> Acetyl-CoA + H2O + Oxaloacetate (R00351, EC 2.3.3.1, 2.3.3.5). Catalysed by citrate synthase: gltA (YSS_09560); 2-methylcitrate synthase: YSS_01125.
(2) Citrate <=> cis-Aconitate. Citrate <=> cis-Aconitate + H2O (R01325, EC 4.2.1.3). Catalysed by aconitate hydratase 2 / 2-methylisocitrate dehydratase: YSS_04175.
(3) cis-Aconitate <=> Isocitrate. Isocitrate <=> cis-Aconitate + H2O (R01900, EC 4.2.1.3). Catalysed by aconitate hydratase 2 / 2-methylisocitrate dehydratase: YSS_04175.
(4) Isocitrate <=> Glyoxylate. Reaction R00479. No gene is listed for this step.
(5) Acetyl-CoA + Glyoxylate => (S)-Malate. Reaction R00472 or R00473 then R10612. No gene is listed for this step.
(6) (S)-Malate <=> Oxaloacetate. (S)-Malate + NAD+ <=> Oxaloacetate + NADH + H+ (R00342, EC 1.1.1.37). Catalysed by malate dehydrogenase: YSS_02460.

## C10-C20 isoprenoid biosynthesis, bacteria (module M00364, partly present)
(1) Dimethylallyl diphosphate + Isopentenyl diphosphate <=> Geranyl diphosphate. Dimethylallyl diphosphate + Isopentenyl diphosphate <=> Diphosphate + Geranyl diphosphate (R01658, EC 2.5.1.1). Catalysed by geranylgeranyl diphosphate synthase, type II: YSS_00570.
(2) Geranyl diphosphate + Isopentenyl diphosphate <=> trans,trans-Farnesyl diphosphate. Geranyl diphosphate + Isopentenyl diphosphate <=> Diphosphate + trans,trans-Farnesyl diphosphate (R02003, EC 2.5.1.10). Catalysed by geranylgeranyl diphosphate synthase, type II: YSS_00570.
(3) trans,trans-Farnesyl diphosphate + Isopentenyl diphosphate <=> Geranylgeranyl diphosphate. trans,trans-Farnesyl diphosphate + Isopentenyl diphosphate <=> Diphosphate + Geranylgeranyl diphosphate (R02061, EC 2.5.1.29). Catalysed by geranylgeranyl diphosphate synthase, type II: YSS_00570.

## Pantothenate biosynthesis, valine/L-aspartate => pantothenate (module M00119, partly present)
(1) L-Valine <=> 3-Methyl-2-oxobutanoic acid. Reaction R01214 (YSS_01065), as in step 5 of module M00019.
(2) 3-Methyl-2-oxobutanoic acid <=> 2-Dehydropantoate. Reaction R01226. No gene is listed for this step.
(3) 2-Dehydropantoate <=> (R)-Pantoate. Reaction R02472. No gene is listed for this step.
(4) New starting compound: L-Aspartate <=> beta-Alanine. L-Aspartate <=> beta-Alanine + CO2 (R00489, EC 4.1.1.11). Catalysed by aspartate 1-decarboxylase: YSS_01245.
(5) (R)-Pantoate + beta-Alanine <=> Pantothenate. ATP + (R)-Pantoate + beta-Alanine <=> AMP + Diphosphate + Pantothenate (R02473, EC 6.3.2.1). Catalysed by pantoate--beta-alanine ligase: YSS_01250.

## Further reactions
- trans-Anhydromevalonate 5-phosphate <=> Isopentenyl phosphate. trans-Anhydromevalonate 5-phosphate <=> Isopentenyl phosphate + CO2 (R12895, EC 4.1.1.126). Catalysed by flavin prenyltransferase: YSS_03840.
- 2-Phosphoglycolate <=> Glycolate. 2-Phosphoglycolate + H2O <=> Glycolate + Orthophosphate (R01334, EC 3.1.3.18). Catalysed by phosphoglycolate phosphatase: YSS_06655, YSS_07880.
- Glycolate + Oxygen <=> Glyoxylate + Hydrogen peroxide (R00475, EC 1.1.3.15). Catalysed by glycolate dehydrogenase FAD-linked subunit: YSS_06530; glycolate dehydrogenase iron-sulfur subunit: YSS_05350.
- Hydrogen peroxide <=> Oxygen. 2 Hydrogen peroxide <=> Oxygen + 2 H2O (R00009, EC 1.11.1.6). Catalysed by catalase: YSS_07495, YSS_08355.
- Glycine <=> L-Serine. 5,10-Methylenetetrahydrofolate + Glycine + H2O <=> Tetrahydrofolate + L-Serine (R00945, EC 2.1.2.1). Catalysed by glycine hydroxymethyltransferase: YSS_01785.
- Demethylmenaquinol <=> Menaquinol. Demethylmenaquinol + S-Adenosyl-L-methionine <=> Menaquinol + S-Adenosyl-L-homocysteine (R09736, EC 2.1.1.163). Catalysed by demethylmenaquinone methyltransferase / 2-methoxy-6-polyprenyl-1,4-benzoquinol methylase: YSS_01390.
- 4-Hydroxybenzoate + all-trans-Polyprenyl diphosphate <=> 4-Hydroxy-3-polyprenylbenzoate. all-trans-Polyprenyl diphosphate + 4-Hydroxybenzoate <=> 4-Hydroxy-3-polyprenylbenzoate + Diphosphate (R05000, EC 2.5.1.39). Catalysed by 4-hydroxybenzoate polyprenyltransferase: ubiA (YSS_08735).
- 4-Hydroxy-3-polyprenylbenzoate <=> 2-Polyprenylphenol. 2-Polyprenylphenol + CO2 <=> 4-Hydroxy-3-polyprenylbenzoate (R04985, EC 4.1.1.98). Catalysed by 4-hydroxy-3-polyprenylbenzoate decarboxylase: YSS_02530; flavin prenyltransferase: YSS_03840.
- 2-Methoxy-6-all-trans-polyprenyl-1,4-benzoquinol <=> 5-Methoxy-2-methyl-3-(all-trans-polyprenyl)benzene-1,4-diol. S-Adenosyl-L-methionine + 2-Methoxy-6-all-trans-polyprenyl-1,4-benzoquinol <=> S-Adenosyl-L-homocysteine + 5-Methoxy-2-methyl-3-(all-trans-polyprenyl)benzene-1,4-diol (R09737, EC 2.1.1.201). Catalysed by demethylmenaquinone methyltransferase / 2-methoxy-6-polyprenyl-1,4-benzoquinol methylase: YSS_01390.
- D-Mannose 6-phosphate <=> D-Mannose 1-phosphate (R01818, EC 5.4.2.8). Catalysed by phosphomannomutase / phosphoglucomutase: YSS_07580.
- Indoleglycerol phosphate <=> Indole. Indoleglycerol phosphate <=> Indole + D-Glyceraldehyde 3-phosphate (R02340, EC 4.2.1.20). Catalysed by tryptophan synthase alpha chain: YSS_01525; tryptophan synthase beta chain: YSS_01520.
- L-Methionine <=> S-Adenosyl-L-methionine. Orthophosphate + Diphosphate + S-Adenosyl-L-methionine <=> ATP + L-Methionine + H2O (R00177, EC 2.5.1.6). Catalysed by S-adenosylmethionine synthetase: YSS_05955.
- Chorismate <=> Prephenate (R01715, EC 5.4.99.5). Catalysed by chorismate mutase / prephenate dehydratase: YSS_01350.
- Prephenate <=> Phenylpyruvate. Prephenate <=> Phenylpyruvate + H2O + CO2 (R01373, EC 4.2.1.51). Catalysed by chorismate mutase / prephenate dehydratase: YSS_01350.
